SRR9220424.asm1 (Gibbons-Lab/2021_microbiome_course_data): Purine metabolism
Organism: an organism or community that the file does not name
12 reactions and 7 genes.
The model file names no subsystems; reactions are grouped by the subsystem or pathway that their identifiers have in BiGG, VMH, KEGG or MetaCyc, so a group may be only a fragment of its pathway.

1. DGTP:pyruvate 2-O-phosphotransferase, cytosol (AGPOP), EC 2.7.1.40
   DGDP + H+ + Phosphoenolpyruvate => DGTP + Pyruvate  (cytosol)
   Genes: k79_173_9
   Rhea 30791, 30792; KEGG R01858; MetaNetX MNXR95613

2. ANTDR
   ATP + Reduced FMN => DATP + FMN C17H19N4O9P + H2O  (cytosol)
   Genes: k79_429_30

3. AP3S
   ADP + ATP + 4 H+ => P1,P3-Bis(5-adenosyl) triphosphate + Diphosphate  (cytosol)
   Genes: k79_161_37

4. TPHAP
   H2O + P1,P3-Bis(5-adenosyl) triphosphate => ADP + AMP + 5 H+  (cytosol)

5. Deoxyguanosine kinase (DGNSK), EC 2.7.1.113, 2.7.1.145, 2.7.1.74
   ATP + Deoxyguanosine => ADP + DGMP + H+  (cytosol)
   Genes: k79_299_14
   Rhea 19201, 19202; KEGG R01967; MetaNetX MNXR97323

6. GDPDPKE
   ATP + GTP + 6 H+ => AMP + PppGpp  (cytosol)
   Genes: k79_218_10 or k79_472_30

7. GDTPR
   H2O + PppGpp => 8 H+ + Phosphate + Guanosine 3',5'-bis(diphosphate)  (cytosol)
   Genes: k79_218_10

8. PPGPPDPE
   H2O + PppGpp => GTP + 7 H+ + Diphosphate  (cytosol)
   Genes: k79_472_30

9. Ribosylpyrimidine nucleosidase (GNNUC), EC 3.2.2.1, 3.2.2.8
   Guanosine + H2O => Guanine + D-Ribose  (cytosol)
   Genes: k79_28_2
   Rhea 30771, 30772; KEGG R01677; MetaNetX MNXR100392

10. R1PI
   2-Deoxy-D-ribose 1-phosphate + 2 H+ <=> 2-deoxy-alpha-D-ribose 1-phosphate  (cytosol)

11. RNTR2_2
   Reduced FMN + GTP => DGTP + FMN C17H19N4O9P + H2O  (cytosol)
   Genes: k79_429_30

12. DATP:pyruvate O2-phosphotransferase Purine metabolism EC:2.7.1.40 (r0280)
   DADP + H+ + Phosphoenolpyruvate => DATP + Pyruvate  (cytosol)
   Genes: k79_173_9
   Rhea 30727, 30728; KEGG R01138; MetaNetX MNXR97145